# Cardiolipin Biosynthesis CL(a-13:0/18:0/a-21:0/i-24:0) (SMP0320022)

Organism: Mus musculus
Category: Metabolite Pathway / Metabolic

## Summary
Cardiolipin (CL) is an important component of the inner mitochondrial membrane where it constitutes about 20% of the total lipid composition. It is essential for the optimal function of numerous enzymes that are involved in mitochondrial energy metabolism (Wikipedia). Cardiolipin biosynthesis occurs mainly in the mitochondria, but there also exists an alternative synthesis route for CDP-diacylglycerol that takes place in the endoplasmic reticulum. This second route may supplement this pathway. All membrane-localized enzymes are coloured dark green in the image. First, dihydroxyacetone phosphate (or glycerone phosphate) from glycolysis is used by the cytosolic enzyme glycerol-3-phosphate dehydrogenase [NAD(+)] to synthesize sn-glycerol 3-phosphate. Second, the mitochondrial outer membrane enzyme glycerol-3-phosphate acyltransferase esterifies an acyl-group to the sn-1 position of sn-glycerol 3-phosphate to form 1-acyl-sn-glycerol 3-phosphate (lysophosphatidic acid or LPA). Third, the enzyme 1-acyl-sn-glycerol-3-phosphate acyltransferase converts LPA into phosphatidic acid (PA or 1,2-diacyl-sn-glycerol 3-phosphate) by esterifying an acyl-group to the sn-2 position of the glycerol backbone. PA is then transferred to the inner mitochondrial membrane to continue cardiolipin synthesis. Fourth, magnesium-dependent phosphatidate cytidylyltransferase catalyzes the conversion of PA into CDP-diacylglycerol. Fifth, CDP-diacylglycerol--glycerol-3-phosphate 3-phosphatidyltransferase synthesizes phosphatidylglycerophosphate (PGP). Sixth, phosphatidylglycerophosphatase and protein-tyrosine phosphatase dephosphorylates PGP to form phosphatidylglycerol (PG). Last, cardiolipin synthase catalyzes the synthesis of cardiolipin by transferring a phosphatidyl group from a second CDP-diacylglycerol to PG. It requires a divalent metal cation cofactor.

## Proteins
Glycerol-3-phosphate dehydrogenase [NAD(+)], cytoplasmic (Gpd1, P13707); Glycerol-3-phosphate dehydrogenase [NAD(+)], cytoplasmic (Gpd1, Q5DTS5); 1-Acyl-sn-glycerol-3-phosphate acyltransferase epsilon (Agpat5, Q9D1E8); 1-acyl-sn-glycerol-3-phosphate acyltransferase epsilon (Agpat5, Q8CGN6); Phosphatidate cytidylyltransferase 2 (Cds2, Q99L43); Phosphatidate cytidylyltransferase 2 (Cds2, Q6NSU1); CDP-diacylglycerol--glycerol-3-phosphate 3-phosphatidyltransferase, mitochondrial (Pgs1, Q8BHF7); CDP-diacylglycerol--glycerol-3-phosphate 3-phosphatidyltransferase, mitochondrial (Pgs1, Q8R4R7); Phosphatidylglycerophosphatase and protein-tyrosine phosphatase 1 (Ptpmt1, Q66GT5); Phosphatidylglycerophosphatase and protein-tyrosine phosphatase 1 (Ptpmt1, Q9D622); Glycerol-3-phosphate acyltransferase; Cardiolipin synthase

## Genes in the diagram
Gpam, Crls1

## Metabolites
Anteisotridecanoyl-CoA; CDP-DG(a-21:0/i-24:0); Coenzyme A; Cytidine monophosphate; Cytidine triphosphate; Dihydroxyacetone phosphate; Glycerol 3-phosphate; Hydrogen Ion; LysoPA(a-13:0/0:0); NAD; NADH; PG(16:0/16:0); Phosphate; Pyrophosphate; Stearoyl-CoA; Water

## Reactions among these elements
1. Dihydroxyacetone phosphate + NADH => Glycerol 3-phosphate + NAD; catalyst: Glycerol-3-phosphate dehydrogenase [NAD(+)], cytoplasmic (Gpd1)
2. Anteisotridecanoyl-CoA + Glycerol 3-phosphate => Coenzyme A + LysoPA(a-13:0/0:0); catalyst: Glycerol-3-phosphate acyltransferase

## References
PMID 3027100, PMID 3755721, PMID 3015943, PMID 1721057, PMID 16682971, PMID 16141072